A KEGG organism pathway
Organism: Achromobacter xylosoxidans NH44784-1996 (Prokaryotes > Bacteria > Betaproteobacteria > Achromobacter)
Derived from the reference map by orthology, which does not show that the pathway is active here.

[Reaction sequence 1]
(1) Pyruvate + Thiamin diphosphate => 2-(alpha-Hydroxyethyl)thiamine diphosphate. Pyruvate + Thiamin diphosphate <=> 2-(alpha-Hydroxyethyl)thiamine diphosphate + CO2 (R00014, EC 1.2.4.1). Catalysed by pyruvate dehydrogenase E1 component: NH44784_004411, NH44784_040051, NH44784_042371.
(2) 2-(alpha-Hydroxyethyl)thiamine diphosphate + Enzyme N6-(lipoyl)lysine <=> [Dihydrolipoyllysine-residue acetyltransferase] S-acetyldihydrolipoyllysine + Thiamin diphosphate (R03270, EC 1.2.4.1). Catalysed by pyruvate dehydrogenase E1 component: NH44784_004411, NH44784_040051, NH44784_042371.
(3) [Dihydrolipoyllysine-residue acetyltransferase] S-acetyldihydrolipoyllysine => Acetyl-CoA + Enzyme N6-(dihydrolipoyl)lysine. Acetyl-CoA + Enzyme N6-(dihydrolipoyl)lysine <=> CoA + [Dihydrolipoyllysine-residue acetyltransferase] S-acetyldihydrolipoyllysine (R02569, EC 2.3.1.12). Catalysed by pyruvate dehydrogenase E2 component (dihydrolipoyllysine-residue acetyltransferase): NH44784_027021, NH44784_042381.
Alternative to steps 1-3: Pyruvate => Acetyl-CoA. Pyruvate + CoA + NAD+ <=> Acetyl-CoA + CO2 + NADH + H+ (R00209, EC 1.2.1.104). Catalysed by pyruvate dehydrogenase E1 component: NH44784_004411, NH44784_040051, NH44784_042371; dihydrolipoyl dehydrogenase: NH44784_004311, NH44784_027011, NH44784_041831, NH44784_042391, NH44784_044821; pyruvate dehydrogenase E2 component (dihydrolipoyllysine-residue acetyltransferase): NH44784_027021, NH44784_042381.
(4) Enzyme N6-(dihydrolipoyl)lysine <=> Enzyme N6-(lipoyl)lysine. Enzyme N6-(dihydrolipoyl)lysine + NAD+ <=> Enzyme N6-(lipoyl)lysine + NADH + H+ (R07618, EC 1.8.1.4). Catalysed by dihydrolipoyl dehydrogenase: NH44784_004311, NH44784_027011, NH44784_041831, NH44784_042391, NH44784_044821.

[Reaction sequence 2]
(1) Octanoyl-[acp] => [Lipoyl-carrier protein E2]-N6-octanoyl-L-lysine. Octanoyl-[acp] + Lipoyl-carrier protein E2 <=> [Lipoyl-carrier protein E2]-N6-octanoyl-L-lysine + Acyl-carrier protein (R12427, EC 2.3.1.181). Catalysed by lipoyl(octanoyl) transferase: NH44784_023961.
(2) [Lipoyl-carrier protein E2]-N6-octanoyl-L-lysine => Enzyme N6-(dihydrolipoyl)lysine. [Lipoyl-carrier protein E2]-N6-octanoyl-L-lysine + [Fe-S] cluster scaffold protein carrying a [4Fe-4S]2+ cluster + 2 S-Adenosyl-L-methionine + 2 Reduced [2Fe-2S] ferredoxin + 8 H+ <=> Enzyme N6-(dihydrolipoyl)lysine + [Fe-S] cluster scaffold protein + 2 Hydrogen sulfide + 4 Fe2+ + 2 L-Methionine + 2 5'-Deoxyadenosine + 2 Oxidized [2Fe-2S] ferredoxin (R12423, EC 2.8.1.8). Catalysed by lipoyl synthase: NH44784_024081.
(3) From the substrate of step 1: Octanoyl-[acp] => [Glycine cleavage system H]-N6-octanoyl-L-lysine. Octanoyl-[acp] + Glycine cleavage system H <=> [Glycine cleavage system H]-N6-octanoyl-L-lysine + Acyl-carrier protein (R12428, EC 2.3.1.181). Catalysed by lipoyl(octanoyl) transferase: NH44784_023961.
(4) [Glycine cleavage system H]-N6-octanoyl-L-lysine => Dihydrolipoylprotein. [Glycine cleavage system H]-N6-octanoyl-L-lysine + [Fe-S] cluster scaffold protein carrying a [4Fe-4S]2+ cluster + 2 S-Adenosyl-L-methionine + 2 Reduced [2Fe-2S] ferredoxin + 8 H+ <=> Dihydrolipoylprotein + [Fe-S] cluster scaffold protein + 2 Hydrogen sulfide + 4 Fe2+ + 2 L-Methionine + 2 5'-Deoxyadenosine + 2 Oxidized [2Fe-2S] ferredoxin (R12424, EC 2.8.1.8). Catalysed by lipoyl synthase: NH44784_024081.

[Reaction sequence 3]
(1) Glycine + Lipoylprotein <=> [Protein]-S8-aminomethyldihydrolipoyllysine + CO2 (R03425, EC 1.4.4.2). Catalysed by glycine cleavage system P protein (glycine dehydrogenase): NH44784_029281.
(2) [Protein]-S8-aminomethyldihydrolipoyllysine + Tetrahydrofolate <=> Dihydrolipoylprotein + 5,10-Methylenetetrahydrofolate + Ammonia (R04125, EC 2.1.2.10). Catalysed by glycine cleavage system T protein (aminomethyltransferase): NH44784_029261.
(3) Dihydrolipoylprotein <=> Lipoylprotein. Dihydrolipoylprotein + NAD+ <=> Lipoylprotein + NADH + H+ (R03815, EC 1.8.1.4). Catalysed by dihydrolipoyl dehydrogenase: NH44784_004311, NH44784_027011, NH44784_041831, NH44784_042391, NH44784_044821.
(4) From the substrate of step 2: Glycine + Tetrahydrofolate => Ammonia + 5,10-Methylenetetrahydrofolate. Glycine + Tetrahydrofolate + NAD+ <=> 5,10-Methylenetetrahydrofolate + Ammonia + CO2 + NADH + H+ (R01221, EC 1.4.1.27). Catalysed by glycine cleavage system P protein (glycine dehydrogenase): NH44784_029281; dihydrolipoyl dehydrogenase: NH44784_004311, NH44784_027011, NH44784_041831, NH44784_042391, NH44784_044821; glycine cleavage system T protein (aminomethyltransferase): NH44784_029261; glycine cleavage system H protein: NH44784_029271.

[Further reactions]
Links Enzyme N6-(dihydrolipoyl)lysine + 2-Methylpropanoyl-CoA and [Dihydrolipoyllysine-residue (2-methylpropanoyl)transferase] S-(2-methylpropanoyl)dihydrolipoyllysine. 2-Methylpropanoyl-CoA + Enzyme N6-(dihydrolipoyl)lysine <=> CoA + [Dihydrolipoyllysine-residue (2-methylpropanoyl)transferase] S-(2-methylpropanoyl)dihydrolipoyllysine (R02662, EC 2.3.1.168). Catalysed by 2-oxoisovalerate dehydrogenase E2 component (dihydrolipoyl transacylase): NH44784_041821.
Links Enzyme N6-(dihydrolipoyl)lysine + (S)-2-Methylbutanoyl-CoA and [Dihydrolipoyllysine-residue (2-methylpropanoyl)transferase] S-(2-methylbutanoyl)dihydrolipoyllysine. (S)-2-Methylbutanoyl-CoA + Enzyme N6-(dihydrolipoyl)lysine <=> CoA + [Dihydrolipoyllysine-residue (2-methylpropanoyl)transferase] S-(2-methylbutanoyl)dihydrolipoyllysine (R03174, EC 2.3.1.168). Catalysed by 2-oxoisovalerate dehydrogenase E2 component (dihydrolipoyl transacylase): NH44784_041821.
Links Enzyme N6-(dihydrolipoyl)lysine + 3-Methylbutanoyl-CoA and [Dihydrolipoyllysine-residue (2-methylpropanoyl)transferase] S-(3-methylbutanoyl)dihydrolipoyllysine. 3-Methylbutanoyl-CoA + Enzyme N6-(dihydrolipoyl)lysine <=> CoA + [Dihydrolipoyllysine-residue (2-methylpropanoyl)transferase] S-(3-methylbutanoyl)dihydrolipoyllysine (R04097, EC 2.3.1.168). Catalysed by 2-oxoisovalerate dehydrogenase E2 component (dihydrolipoyl transacylase): NH44784_041821.
2-Oxoglutarate + Thiamin diphosphate => 3-Carboxy-1-hydroxypropyl-ThPP. 2-Oxoglutarate + Thiamin diphosphate <=> 3-Carboxy-1-hydroxypropyl-ThPP + CO2 (R00621, EC 1.2.4.2). Catalysed by 2-oxoglutarate dehydrogenase E1 component: NH44784_004341.
3-Carboxy-1-hydroxypropyl-ThPP + Enzyme N6-(lipoyl)lysine <=> [Dihydrolipoyllysine-residue succinyltransferase] S-succinyldihydrolipoyllysine + Thiamin diphosphate (R03316, EC 1.2.4.2). Catalysed by 2-oxoglutarate dehydrogenase E1 component: NH44784_004341.
Links Thiamin diphosphate + 3-Methyl-2-oxobutanoic acid and 2-Methyl-1-hydroxypropyl-ThPP. 3-Methyl-2-oxobutanoic acid + Thiamin diphosphate <=> 2-Methyl-1-hydroxypropyl-ThPP + CO2 (R07599, EC 1.2.4.4). Catalysed by 2-oxoisovalerate dehydrogenase E1 component subunit alpha: NH44784_041801; 2-oxoisovalerate dehydrogenase E1 component subunit beta: NH44784_041811; 2-oxoisovalerate dehydrogenase E1 component: NH44784_027041.
Links 2-Methyl-1-hydroxypropyl-ThPP + Enzyme N6-(lipoyl)lysine and Thiamin diphosphate + [Dihydrolipoyllysine-residue (2-methylpropanoyl)transferase] S-(2-methylpropanoyl)dihydrolipoyllysine. 2-Methyl-1-hydroxypropyl-ThPP + Enzyme N6-(lipoyl)lysine <=> [Dihydrolipoyllysine-residue (2-methylpropanoyl)transferase] S-(2-methylpropanoyl)dihydrolipoyllysine + Thiamin diphosphate (R07600, EC 1.2.4.4). Catalysed by 2-oxoisovalerate dehydrogenase E1 component subunit alpha: NH44784_041801; 2-oxoisovalerate dehydrogenase E1 component subunit beta: NH44784_041811; 2-oxoisovalerate dehydrogenase E1 component: NH44784_027041.
Links Thiamin diphosphate + 4-Methyl-2-oxopentanoate and 3-Methyl-1-hydroxybutyl-ThPP. 4-Methyl-2-oxopentanoate + Thiamin diphosphate <=> 3-Methyl-1-hydroxybutyl-ThPP + CO2 (R07601, EC 1.2.4.4). Catalysed by 2-oxoisovalerate dehydrogenase E1 component subunit alpha: NH44784_041801; 2-oxoisovalerate dehydrogenase E1 component subunit beta: NH44784_041811; 2-oxoisovalerate dehydrogenase E1 component: NH44784_027041.
Links 3-Methyl-1-hydroxybutyl-ThPP + Enzyme N6-(lipoyl)lysine and Thiamin diphosphate + [Dihydrolipoyllysine-residue (2-methylpropanoyl)transferase] S-(3-methylbutanoyl)dihydrolipoyllysine. 3-Methyl-1-hydroxybutyl-ThPP + Enzyme N6-(lipoyl)lysine <=> [Dihydrolipoyllysine-residue (2-methylpropanoyl)transferase] S-(3-methylbutanoyl)dihydrolipoyllysine + Thiamin diphosphate (R07602, EC 1.2.4.4). Catalysed by 2-oxoisovalerate dehydrogenase E1 component subunit alpha: NH44784_041801; 2-oxoisovalerate dehydrogenase E1 component subunit beta: NH44784_041811; 2-oxoisovalerate dehydrogenase E1 component: NH44784_027041.
Links Thiamin diphosphate + (S)-3-Methyl-2-oxopentanoic acid and 2-Methyl-1-hydroxybutyl-ThPP. (S)-3-Methyl-2-oxopentanoic acid + Thiamin diphosphate <=> 2-Methyl-1-hydroxybutyl-ThPP + CO2 (R07603, EC 1.2.4.4). Catalysed by 2-oxoisovalerate dehydrogenase E1 component subunit alpha: NH44784_041801; 2-oxoisovalerate dehydrogenase E1 component subunit beta: NH44784_041811; 2-oxoisovalerate dehydrogenase E1 component: NH44784_027041.
Links 2-Methyl-1-hydroxybutyl-ThPP + Enzyme N6-(lipoyl)lysine and Thiamin diphosphate + [Dihydrolipoyllysine-residue (2-methylpropanoyl)transferase] S-(2-methylbutanoyl)dihydrolipoyllysine. 2-Methyl-1-hydroxybutyl-ThPP + Enzyme N6-(lipoyl)lysine <=> [Dihydrolipoyllysine-residue (2-methylpropanoyl)transferase] S-(2-methylbutanoyl)dihydrolipoyllysine + Thiamin diphosphate (R07604, EC 1.2.4.4). Catalysed by 2-oxoisovalerate dehydrogenase E1 component subunit alpha: NH44784_041801; 2-oxoisovalerate dehydrogenase E1 component subunit beta: NH44784_041811; 2-oxoisovalerate dehydrogenase E1 component: NH44784_027041.
[Dihydrolipoyllysine-residue succinyltransferase] S-glutaryldihydrolipoyllysine => Enzyme N6-(dihydrolipoyl)lysine + Glutaryl-CoA. Glutaryl-CoA + Enzyme N6-(dihydrolipoyl)lysine <=> CoA + [Dihydrolipoyllysine-residue succinyltransferase] S-glutaryldihydrolipoyllysine (R02571, EC 2.3.1.61). Catalysed by 2-oxoglutarate dehydrogenase E2 component (dihydrolipoamide succinyltransferase): NH44784_004321.
[Dihydrolipoyllysine-residue succinyltransferase] S-succinyldihydrolipoyllysine => Succinyl-CoA + Enzyme N6-(dihydrolipoyl)lysine. Succinyl-CoA + Enzyme N6-(dihydrolipoyl)lysine <=> CoA + [Dihydrolipoyllysine-residue succinyltransferase] S-succinyldihydrolipoyllysine (R02570, EC 2.3.1.61). Catalysed by 2-oxoglutarate dehydrogenase E2 component (dihydrolipoamide succinyltransferase): NH44784_004321.
(R)-Lipoate => Lipoyl-AMP. ATP + (R)-Lipoate <=> Diphosphate + Lipoyl-AMP (R07770, EC 6.3.1.20). Catalysed by lipoate---protein ligase: NH44784_043711.
Octanoic acid => [Lipoyl-carrier protein E2]-N6-octanoyl-L-lysine. ATP + Octanoic acid + Lipoyl-carrier protein E2 <=> [Lipoyl-carrier protein E2]-N6-octanoyl-L-lysine + AMP + Diphosphate (R12429, EC 6.3.1.20). Catalysed by lipoate---protein ligase: NH44784_043711.
(R)-Lipoate => Lipoylprotein. ATP + (R)-Lipoate + Glycine cleavage system H <=> Lipoylprotein + AMP + Diphosphate (R12433, EC 6.3.1.20). Catalysed by lipoate---protein ligase: NH44784_043711.
Dihydrolipoate => Dihydrolipoyl-AMP. ATP + Dihydrolipoate <=> Dihydrolipoyl-AMP + Diphosphate (R12434). Catalysed by lipoate---protein ligase: NH44784_043711.
(R)-Lipoate => Enzyme N6-(lipoyl)lysine. ATP + (R)-Lipoate + Lipoyl-carrier protein E2 <=> Enzyme N6-(lipoyl)lysine + AMP + Diphosphate (R12449, EC 6.3.1.20). Catalysed by lipoate---protein ligase: NH44784_043711.

Name of this pathway: Lipoic acid metabolism - Achromobacter xylosoxidans NH44784-1996
KEGG pathway axo00785
Class: Metabolism > Metabolism of cofactors and vitamins

[Modules complete in this genome]
Glycine cleavage system (M00621)
Pyruvate oxidation, pyruvate => acetyl-CoA (M00307)
Lipoic acid biosynthesis, plants and bacteria, octanoyl-ACP => dihydrolipoyl-E2/H (M00881)
